Nogales2008 - Genome-scale metabolic network of Pseudomonas putida (iJN746) (ankueken/concordant_complexes): Transport
Organism: Pseudomonas putida KT2440
12 reactions and 15 genes.
The model file names no subsystems; reactions are grouped by the subsystem or pathway that their identifiers have in BiGG, VMH, KEGG or MetaCyc, so a group may be only a fragment of its pathway.

1. 3-oxoadipate transport (e) (3OXOADPt(ex))
   3-Oxoadipate [extraorganism] ⇌ 3-Oxoadipate [periplasm]

2. 3-oxoadipate MFS transporter (3OXOADPt(pp))
   3-Oxoadipate [periplasm] + H+ [periplasm] ⇌ 3-Oxoadipate [cytosol] + H+ [cytosol]
   Genes: PP_1378

3. Protocatechuate outher membrane transport (3,4DHBZt2)
   3,4-Dihydroxybenzoate [extraorganism] ⇌ 3,4-Dihydroxybenzoate [periplasm]
   Genes: PP_1382

4. 3,4-dihidroxy benzoate reversible trasporter via proton symport. (3,4DHBZ1t(pp))
   3,4-Dihydroxybenzoate [periplasm] + H+ [periplasm] ⇌ 3,4-Dihydroxybenzoate [cytosol] + H+ [cytosol]
   Genes: PP_1376

5. acetate transport in via proton symport (ACt2pp)
   Acetate [periplasm] + H+ [periplasm] → Acetate [cytosol] + H+ [cytosol]
   Genes: PP_1188

6. Choline sulfate transport difusion (CHOLS(ex))
   Choline sulfate [extraorganism] ⇌ Choline sulfate [periplasm]
   Genes: PP_1654

7. iron (II) transport via ABC system (FE2abc)
   ATP [cytosol] + Fe2+ [extraorganism] + H2O [cytosol] → ADP [cytosol] + Fe2+ [cytosol] + H+ [cytosol] + Phosphate [cytosol]
   Genes: PP_1078 and PP_4882 and PP_4881

8. iron (II) transport (FE2t1)
   Fe2+ [extraorganism] ⇌ Fe2+ [cytosol]

9. D-fructose transport via PEP:Pyr PTS (FRUpts)
   D-Fructose [extraorganism] + Phosphoenolpyruvate [cytosol] → D-Fructose 1-phosphate [cytosol] + Pyruvate [cytosol]
   Genes: PP_0793 and PP_0795

10. glycine transport via ABC system (GLYabcpp)
   ATP [cytosol] + Glycine [periplasm] + H2O [cytosol] ⇌ ADP [cytosol] + Glycine [cytosol] + H+ [cytosol] + Phosphate [cytosol]
   Genes: PP_1299 and PP_1297 and PP_1298 and PP_1300

11. Quinate transport via diffusion (extracellular to periplasm) (QUINtex)
   Quinate [extraorganism] ⇌ Quinate [periplasm]
   Genes: PP_3570

12. 4-hydroxy benzoate reversible transport via proton symport (periplasm) (UHBZ1t(pp))
   4-Hydroxybenzoate [periplasm] + H+ [periplasm] ⇌ 4-Hydroxybenzoate [cytosol] + H+ [cytosol]
   Genes: PP_1376